AGORA 1.03 Proteus penneri ATCC 35198: Transport, extracellular (part 2 of 2)
Organism: Proteus penneri ATCC 35198
189 reactions and 190 genes.

90. Glycyl-L-proline transport via ABC system (GLYPROabc)
   ATP [cytosol] + Glycylproline [extracellular space] + H2O [cytosol] => ADP [cytosol] + Glycylproline [cytosol] + H+ [cytosol] + phosphate [cytosol]
   Genes: (g.1703.peg.2560 or g.1703.peg.2226) or g.1703.peg.2494 or (g.1703.peg.2383 or g.1703.peg.2674) or (g.1703.peg.2852 or g.1703.peg.2069 or g.1703.peg.386 or g.1703.peg.2197) or (g.1703.peg.2643 or g.1703.peg.2542 or g.1703.peg.2931 or g.1703.peg.2812 or g.1703.peg.2413)

91. Glycyl-L-tyrosine transport via ABC system (GLYTYRabc)
   ATP [cytosol] + Glycyl-L-tyrosine [extracellular space] + H2O [cytosol] => ADP [cytosol] + Glycyl-L-tyrosine [cytosol] + H+ [cytosol] + phosphate [cytosol]
   Genes: (g.1703.peg.2560 or g.1703.peg.2226) or g.1703.peg.2494 or (g.1703.peg.2674 or g.1703.peg.2383) or (g.1703.peg.2197 or g.1703.peg.2852 or g.1703.peg.2069 or g.1703.peg.386) or (g.1703.peg.2931 or g.1703.peg.2812 or g.1703.peg.2413 or g.1703.peg.2542 or g.1703.peg.2643)

92. Glycine Reversible Transport via Proton Symport (GLYt2r)
   Glycine [extracellular space] + H+ [extracellular space] <=> Glycine [cytosol] + H+ [cytosol]
   Genes: g.1703.peg.354 or g.1703.peg.900

93. glycine reversible transport via sodium symport (GLYt4r)
   Glycine [extracellular space] + Sodium [extracellular space] <=> Glycine [cytosol] + Sodium [cytosol]
   Genes: g.1703.peg.4423 or g.1703.peg.4665

94. Guanosine Transport in via Proton Symport Reversible (GSNt2r)
   Guanosine [extracellular space] + H+ [extracellular space] <=> Guanosine [cytosol] + H+ [cytosol]
   Genes: g.1703.peg.238 or g.1703.peg.895

95. glutathione transport (GTHRDt2)
   Reduced glutathione [extracellular space] => Reduced glutathione [cytosol]

96. guanine transport in via proton symport (GUAt2)
   Guanine [extracellular space] + H+ [extracellular space] => Guanine [cytosol] + H+ [cytosol]

97. H2O Transport via Diffusion (H2Ot)
   H2O [extracellular space] <=> H2O [cytosol]
   Genes: unknown gene

98. h2s transport (diffusion) (H2St)
   Hydrogen sulfide [extracellular space] <=> Hydrogen sulfide [cytosol]

99. Hexadecanoate transport via proton symport (HDCAt2)
   H+ [extracellular space] + Hexadecanoate (n-C16:0) [extracellular space] => H+ [cytosol] + Hexadecanoate (n-C16:0) [cytosol]
   Genes: g.1703.peg.3395

100. Heme transport via ABC system (HEMEti), EC 3.6.3.41
   ATP [cytosol] + H2O [cytosol] + Protoheme [extracellular space] => ADP [cytosol] + H+ [cytosol] + Protoheme [cytosol] + phosphate [cytosol]

101. Mercury (Hg+2) ABC transporter (HG2abc)
   ATP [cytosol] + H2O [cytosol] + Hg2+ [cytosol] => ADP [cytosol] + H+ [cytosol] + Hg2+ [extracellular space] + phosphate [cytosol]
   Genes: g.1703.peg.696 or g.1703.peg.1763

102. Histamine transport out via proton symport (HISTAt2)
   H+ [cytosol] + histamium [cytosol] => H+ [extracellular space] + histamium [extracellular space]

103. L-histidine reversible transport via proton symport (HISt2r)
   H+ [extracellular space] + L-histidine [extracellular space] <=> H+ [cytosol] + L-histidine [cytosol]

104. Hypoxanthine transport irreversible (HYXNti)
   Hypoxanthine [extracellular space] => Hypoxanthine [cytosol]
   Genes: g.1703.peg.8 or g.1703.peg.415

105. L-isoleucine reversible transport via proton symport (ILEt2r)
   H+ [extracellular space] + L-isoleucine [extracellular space] <=> H+ [cytosol] + L-isoleucine [cytosol]
   Genes: g.1703.peg.1575 or g.1703.peg.1997 or g.1703.peg.631

106. Indole transport via proton symport, reversible (INDOLEt2r)
   H+ [extracellular space] + Indole [extracellular space] <=> H+ [cytosol] + Indole [cytosol]

107. Inosine Transport in via Proton Symport, Reversible (INSt2)
   H+ [extracellular space] + Inosine [extracellular space] <=> H+ [cytosol] + Inosine [cytosol]
   Genes: (g.1703.peg.3002 or g.1703.peg.2216) or (g.1703.peg.238 or g.1703.peg.895)

108. Lactose transport via proton symport (LCTSt)
   H+ [extracellular space] + Lactose [extracellular space] <=> H+ [cytosol] + Lactose [cytosol]
   Genes: g.1703.peg.3450 or g.1703.peg.3438

109. L-leucine reversible transport via proton symport (LEUt2r)
   H+ [extracellular space] + L-leucine [extracellular space] <=> H+ [cytosol] + L-leucine [cytosol]
   Genes: g.1703.peg.631 or g.1703.peg.1997 or g.1703.peg.1575

110. L-Lactate Reversible Transport via Proton Symport (L_LACt2r)
   H+ [extracellular space] + (S)-lactate [extracellular space] <=> H+ [cytosol] + (S)-lactate [cytosol]
   Genes: g.1703.peg.4579

111. na1[c]/malate symporter (MALNAt)
   (S)-malate(2-) [extracellular space] + Sodium [extracellular space] <=> (S)-malate(2-) [cytosol] + Sodium [cytosol]
   Genes: g.1703.peg.838

112. maltose transport via PEP:Pyr PTS (MALTpts)
   Maltose [extracellular space] + Phosphoenolpyruvate [cytosol] => Maltose 6-phosphate [cytosol] + pyruvate [cytosol]
   Genes: g.1703.peg.517 and g.1703.peg.3196 and g.1703.peg.517 and (g.1703.peg.3083 or g.1703.peg.3824)

113. L malate transport in via proton symport (MALt2)
   H+ [extracellular space] + (S)-malate(2-) [extracellular space] => H+ [cytosol] + (S)-malate(2-) [cytosol]
   Genes: g.1703.peg.3517 or g.1703.peg.838

114. D-mannose transport via PEP:Pyr PTS (MANpts)
   D-Mannose [extracellular space] + Phosphoenolpyruvate [cytosol] => D-Mannose 6-phosphate [cytosol] + pyruvate [cytosol]
   Genes: (g.1703.peg.3083 or g.1703.peg.3824) and unknown genes and g.1703.peg.3196 and unknown gene

115. L-methionyl-L-alanine transport via ABC system (METALAabc)
   ATP [cytosol] + H2O [cytosol] + L-methionyl-L-alanine [extracellular space] => ADP [cytosol] + H+ [cytosol] + L-methionyl-L-alanine [cytosol] + phosphate [cytosol]
   Genes: (g.1703.peg.2226 or g.1703.peg.2560) or g.1703.peg.2494 or (g.1703.peg.2674 or g.1703.peg.2383) or (g.1703.peg.2197 or g.1703.peg.2852 or g.1703.peg.2069 or g.1703.peg.386) or (g.1703.peg.2643 or g.1703.peg.2542 or g.1703.peg.2812 or g.1703.peg.2931 or g.1703.peg.2413)

116. D-methionine transport via ABC system (METDabc)
   ATP [cytosol] + H2O [cytosol] + D-Methionine [extracellular space] => ADP [cytosol] + H+ [cytosol] + D-Methionine [cytosol] + phosphate [cytosol]
   Genes: unknown gene and g.1703.peg.2553 and (g.1703.peg.2384 or g.1703.peg.3007)

117. L-methionine S-oxide transport via ABC system (METSOX1abc)
   ATP [cytosol] + H2O [cytosol] + L-Methionine Sulfoxide [extracellular space] => ADP [cytosol] + H+ [cytosol] + L-Methionine Sulfoxide [cytosol] + phosphate [cytosol]
   Genes: (g.1703.peg.3007 or g.1703.peg.2384) and unknown gene and g.1703.peg.2553

118. L-methionine-S-oxide reductase, reversible (METSOXR1r)
   L-Methionine Sulfoxide + Reduced thioredoxin <=> H2O + L-methionine + Oxidized thioredoxin  (cytosol)
   Genes: g.1703.peg.1755

119. L-methionine R-oxide transport via ABC system (METSOX2abc)
   ATP [cytosol] + H2O [cytosol] + L-methionine-R-sulfoxide [extracellular space] => ADP [cytosol] + H+ [cytosol] + L-methionine-R-sulfoxide [cytosol] + phosphate [cytosol]
   Genes: unknown gene and (g.1703.peg.2384 or g.1703.peg.3007) and g.1703.peg.2553

120. L-methionine transport via ABC system (METabc)
   ATP [cytosol] + H2O [cytosol] + L-methionine [extracellular space] => ADP [cytosol] + H+ [cytosol] + L-methionine [cytosol] + phosphate [cytosol]
   Genes: (g.1703.peg.2384 or g.1703.peg.3007) and unknown gene and g.1703.peg.2553

121. mannitol transport via PEP:Pyr PTS (MNLpts)
   D-Mannitol [extracellular space] + Phosphoenolpyruvate [cytosol] => D-Mannitol 1-phosphate [cytosol] + pyruvate [cytosol]
   Genes: unknown genes and (g.1703.peg.3824 or g.1703.peg.3083) and g.1703.peg.3196

122. manganese transport via ABC system (MNabc), EC 3.6.3.35
   ATP [cytosol] + H2O [cytosol] + Mn2+ [extracellular space] => ADP [cytosol] + H+ [cytosol] + Mn2+ [cytosol] + phosphate [cytosol]
   Genes: g.1703.peg.3649 and (g.1703.peg.3368 or g.1703.peg.3595) and g.1703.peg.3676 and g.1703.peg.3519

123. Nicotinic acid transport by proton symport reversible (NACt2r)
   H+ [cytosol] + Nicotinate [cytosol] <=> H+ [extracellular space] + Nicotinate [extracellular space]

124. sodium transport out via proton antiport (NAt3)
   H+ [extracellular space] + Sodium [cytosol] => H+ [cytosol] + Sodium [extracellular space]
   Genes: g.1703.peg.1539 or (g.1703.peg.3946 and unknown gene)

125. Transport of Ammonium ion (NH4tb)
   Ammonium [extracellular space] <=> Ammonium [cytosol]
   Genes: g.1703.peg.1340 or g.1703.peg.1224

126. NMN permease (NMNP)
   NMN [extracellular space] => NMN [cytosol]
   Genes: g.1703.peg.3736 or g.1703.peg.3823

127. O2 Transport (Diffusion) (O2t)
   O2 [extracellular space] <=> O2 [cytosol]
   Genes: unknown gene

128. Octadecanoate transport via proton symport (OCDCAt2)
   H+ [extracellular space] + octadecanoate (n-C18:0) [extracellular space] => H+ [cytosol] + octadecanoate (n-C18:0) [cytosol]
   Genes: g.1703.peg.3395

129. Lead (Pb+2) ABC transporter (PBt)
   ATP [cytosol] + H2O [cytosol] + Lead [cytosol] => ADP [cytosol] + H+ [cytosol] + Lead [extracellular space] + phosphate [cytosol]
   Genes: g.1703.peg.696 or g.1703.peg.1763

130. L-phenylalanine reversible transport via proton symport (PHEt2r)
   H+ [extracellular space] + L-phenylalanine [extracellular space] <=> H+ [cytosol] + L-phenylalanine [cytosol]
   Genes: g.1703.peg.938 and unknown gene

131. Phenylpyruvate transport in via proton symport reversible (PHPYRt2r)
   H+ [extracellular space] + keto-phenylpyruvate [extracellular space] <=> H+ [cytosol] + keto-phenylpyruvate [cytosol]

132. phosphate transport via ABC system (PIabc), EC 3.6.3.27
   ATP [cytosol] + H2O [cytosol] + phosphate [extracellular space] => ADP [cytosol] + H+ [cytosol] + 2 phosphate [cytosol]
   Genes: g.1703.peg.621 and (g.1703.peg.902 or g.1703.peg.754) and g.1703.peg.364 and g.1703.peg.134

133. Transport of Orthophosphate (PIt6b)
   H+ [extracellular space] + phosphate [extracellular space] <=> H+ [cytosol] + phosphate [cytosol]
   Genes: g.1703.peg.995 or g.1703.peg.616

134. PIt7ir
   3 Sodium [extracellular space] + phosphate [extracellular space] => 3 Sodium [cytosol] + phosphate [cytosol]
   Genes: g.1703.peg.2879 or g.1703.peg.2843

135. Pantothenate sodium symporter (PNTOt4)
   Sodium [extracellular space] + (R)-Pantothenate [extracellular space] => Sodium [cytosol] + (R)-Pantothenate [cytosol]
   Genes: g.1703.peg.1612 or g.1703.peg.1940

136. Diphosphate export via proton symport (PPIt2e)
   H+ [cytosol] + Diphosphate [cytosol] => H+ [extracellular space] + Diphosphate [extracellular space]
   Genes: g.1703.peg.995 or g.1703.peg.616

137. 3-phenylpropionate transport via proton symport, reversible (PPPNt2r)
   H+ [extracellular space] + Phenylpropanoate [extracellular space] <=> H+ [cytosol] + Phenylpropanoate [cytosol]
   Genes: g.1703.peg.4293 or g.1703.peg.4214

138. Transport of Proline via Pat4 (PROPAT4te)
   L-proline [extracellular space] <=> L-proline [cytosol]
   Genes: g.1703.peg.4331 or g.1703.peg.145 or g.1703.peg.4539

139. L-proline transport via ABC system (PROabc)
   ATP [cytosol] + H2O [cytosol] + L-proline [extracellular space] => ADP [cytosol] + H+ [cytosol] + phosphate [cytosol] + L-proline [cytosol]
   Genes: g.1703.peg.4161 or g.1703.peg.4720

140. L proline transport in via proton symport (PROt2)
   H+ [extracellular space] + L-proline [extracellular space] => H+ [cytosol] + L-proline [cytosol]
   Genes: g.1703.peg.4331 or g.1703.peg.145 or g.1703.peg.4539

141. Na+/Proline-L Symporter (PROt4)
   Sodium [extracellular space] + L-proline [extracellular space] => Sodium [cytosol] + L-proline [cytosol]
   Genes: g.1703.peg.976 or g.1703.peg.301

142. Putrescine-ABC transport (PTRCabc), EC 3.6.3.31
   ATP [cytosol] + H2O [cytosol] + Putrescine [extracellular space] => ADP [cytosol] + H+ [cytosol] + phosphate [cytosol] + Putrescine [cytosol]
   Genes: g.1703.peg.2543 and unknown genes and g.1703.peg.2119 and g.1703.peg.2738 and unknown gene and g.1703.peg.2883

143. Pyridoxamine transport via ECF transporter (PYDAMabc)
   ATP [cytosol] + H2O [cytosol] + Pyridoxamine [extracellular space] => ADP [cytosol] + H+ [cytosol] + phosphate [cytosol] + Pyridoxamine [cytosol]

144. Pyridoxine transport via ECF transporter (PYDXNabc)
   ATP [cytosol] + H2O [cytosol] + Pyridoxine [extracellular space] => ADP [cytosol] + H+ [cytosol] + phosphate [cytosol] + Pyridoxine [cytosol]

145. Pyridoxal transport via ECF transporter (PYDXabc)
   ATP [cytosol] + H2O [cytosol] + Pyridoxal [extracellular space] => ADP [cytosol] + H+ [cytosol] + phosphate [cytosol] + Pyridoxal [cytosol]

146. salicin transport via PEP:Pyr PTS (SALCpts)
   Phosphoenolpyruvate [cytosol] + Salicin [extracellular space] => pyruvate [cytosol] + Salicin 6-phosphate [cytosol]
   Genes: g.1703.peg.3196 and unknown genes and (g.1703.peg.3824 or g.1703.peg.3083)

147. D sorbitol transport via PEPPyr PTS (SBTpts)
   Phosphoenolpyruvate [cytosol] + D-glucitol [extracellular space] => pyruvate [cytosol] + D-Sorbitol 6-phosphate [cytosol]
   Genes: unknown gene and (g.1703.peg.3083 or g.1703.peg.3824) and g.1703.peg.3196 and unknown genes

148. L-serine reversible transport via proton symport (SERt2r)
   H+ [extracellular space] + L-serine [extracellular space] <=> H+ [cytosol] + L-serine [cytosol]
   Genes: (g.1703.peg.900 or g.1703.peg.354) or g.1703.peg.2474

149. sulfate transport in via proton symport (SO4t2)
   H+ [extracellular space] + sulfate [extracellular space] <=> H+ [cytosol] + sulfate [cytosol]

150. spermidine transport via ABC system (SPMDabc), EC 3.6.3.31
   ATP [cytosol] + H2O [cytosol] + Spermidine [extracellular space] => ADP [cytosol] + H+ [cytosol] + phosphate [cytosol] + Spermidine [cytosol]
   Genes: unknown gene and g.1703.peg.2883 and g.1703.peg.2543 and unknown genes and g.1703.peg.2119 and g.1703.peg.2738

151. Dopamine transport out via proton symport (SRTNt2)
   H+ [cytosol] + serotonin(1+) [cytosol] => H+ [extracellular space] + serotonin(1+) [extracellular space]

152. Succintate transport via proton symport (3 H) (SUCCt2_3)
   3 H+ [extracellular space] + Succinate [extracellular space] => 3 H+ [cytosol] + Succinate [cytosol]
   Genes: g.1703.peg.726 and g.1703.peg.2664

153. succinate transport via proton symport (SUCCt2r)
   H+ [extracellular space] + Succinate [extracellular space] <=> H+ [cytosol] + Succinate [cytosol]
   Genes: g.1703.peg.3517 or g.1703.peg.3162

154. sucrose transport via PEP:Pyr PTS (SUCpts)
   Phosphoenolpyruvate [cytosol] + Sucrose [extracellular space] => pyruvate [cytosol] + Sucrose 6-phosphate [cytosol]
   Genes: (g.1703.peg.3433 or g.1703.peg.1519 or g.1703.peg.3620) and (g.1703.peg.3433 or g.1703.peg.1519 or g.1703.peg.3620) and (g.1703.peg.3824 or g.1703.peg.3083) and g.1703.peg.3196

155. sulfate transport via ABC system (SULabc), EC 3.6.3.25
   ATP [cytosol] + H2O [cytosol] + sulfate [extracellular space] => ADP [cytosol] + H+ [cytosol] + phosphate [cytosol] + sulfate [cytosol]
   Genes: (g.1703.peg.3167 or g.1703.peg.3593) or (g.1703.peg.3094 and (g.1703.peg.3627 or g.1703.peg.3755 or g.1703.peg.3188) and g.1703.peg.3064 and g.1703.peg.3718)

156. Thymidine Transport in via Proton Symport Reversible (THMDt2r)
   H+ [extracellular space] + Thymidine [extracellular space] <=> H+ [cytosol] + Thymidine [cytosol]
   Genes: (g.1703.peg.2216 or g.1703.peg.3002) or (g.1703.peg.238 or g.1703.peg.895)

157. thiamine transport via ABC system (THMabc)
   ATP [cytosol] + H2O [cytosol] + Thiamin [extracellular space] => ADP [cytosol] + H+ [cytosol] + phosphate [cytosol] + Thiamin [cytosol]
   Genes: (g.1703.peg.2763 or g.1703.peg.2318) and g.1703.peg.2484 and (g.1703.peg.2363 or g.1703.peg.2549)

158. L-threonine reversible transport via proton symport (THRt2r)
   H+ [extracellular space] + L-threonine [extracellular space] <=> H+ [cytosol] + L-threonine [cytosol]

159. Trimethylamine transport via proton symport, reversible (TMAt2r)
   H+ [extracellular space] + trimethylamine [extracellular space] <=> H+ [cytosol] + trimethylamine [cytosol]

160. trehalose transport via PEP:Pyr PTS (TREpts), EC 2.7.1.69
   Phosphoenolpyruvate [cytosol] + Trehalose [extracellular space] => pyruvate [cytosol] + alpha,alpha-Trehalose 6-phosphate [cytosol]
   Genes: g.1703.peg.3196 and (g.1703.peg.3083 or g.1703.peg.3824) and unknown genes

161. L-tryptophan reversible transport via proton symport (TRPt2r)
   H+ [extracellular space] + L-tryptophan [extracellular space] <=> H+ [cytosol] + L-tryptophan [cytosol]
   Genes: g.1703.peg.3974 or g.1703.peg.938 or g.1703.peg.4728

162. Tryptamine transport out via proton symport (TRYPTAt2)
   H+ [cytosol] + tryptaminium [cytosol] => H+ [extracellular space] + tryptaminium [extracellular space]

163. thiosulfate transport via ABC system (TSULabc), EC 3.6.3.25
   ATP [cytosol] + H2O [cytosol] + thiosulfate(2-) [extracellular space] => ADP [cytosol] + H+ [cytosol] + phosphate [cytosol] + thiosulfate(2-) [cytosol]
   Genes: (g.1703.peg.3755 or g.1703.peg.3627 or g.1703.peg.3188) or g.1703.peg.3094

164. Tetradecanoate transport via proton symport (TTDCAt2)
   H+ [extracellular space] + tetradecanoate (n-C14:0) [extracellular space] => H+ [cytosol] + tetradecanoate (n-C14:0) [cytosol]
   Genes: g.1703.peg.3395

165. Tyramine transport in via proton symport reversible (TYMt2r)
   H+ [extracellular space] + tyraminium [extracellular space] <=> H+ [cytosol] + tyraminium [cytosol]

166. L-tyrosine reversible transport via proton symport (TYRt2r)
   H+ [extracellular space] + L-tyrosine [extracellular space] <=> H+ [cytosol] + L-tyrosine [cytosol]
   Genes: g.1703.peg.938 or g.1703.peg.2548

167. uracil transport in via proton symport (URAt2)
   H+ [extracellular space] + uracil [extracellular space] => H+ [cytosol] + uracil [cytosol]
   Genes: g.1703.peg.4447

168. Uridine Transport in via Proton Symport Reversible (URIt2r)
   H+ [extracellular space] + Uridine [extracellular space] <=> H+ [cytosol] + Uridine [cytosol]
   Genes: (g.1703.peg.2216 or g.1703.peg.3002) or (g.1703.peg.895 or g.1703.peg.238)

169. L-valine reversible transport via proton symport (VALt2r)
   H+ [extracellular space] + L-valine [extracellular space] <=> H+ [cytosol] + L-valine [cytosol]
   Genes: g.1703.peg.1575 or g.1703.peg.1997 or g.1703.peg.631

170. xanthine transport in via proton symport (XANt2)
   H+ [extracellular space] + Xanthine [extracellular space] => H+ [cytosol] + Xanthine [cytosol]
   Genes: g.1703.peg.878 or g.1703.peg.857

171. Xanthosine transport via proton symport (periplasm) (XTSNt2r)
   H+ [extracellular space] + xanthosine [extracellular space] <=> H+ [cytosol] + xanthosine [cytosol]
   Genes: g.1703.peg.4039

172. D-xylose transport via ABC system (XYLabc)
   ATP [cytosol] + H2O [cytosol] + aldehydo-D-xylose [extracellular space] => ADP [cytosol] + H+ [cytosol] + phosphate [cytosol] + aldehydo-D-xylose [cytosol]

173. zinc transport via ABC system (ZNabc), EC 3.6.3.5
   ATP [cytosol] + H2O [cytosol] + Zinc [extracellular space] => ADP [cytosol] + H+ [cytosol] + phosphate [cytosol] + Zinc [cytosol]
   Genes: g.1703.peg.2839 and g.1703.peg.2330 and (g.1703.peg.2673 or g.1703.peg.2252)

174. Major Facilitator (Mfs) Tcdb:2.A.18.6.3 (r1144)
   L-glutamate(1-) [extracellular space] + Sodium [extracellular space] => L-glutamate(1-) [cytosol] + Sodium [cytosol]
   Genes: g.1703.peg.676 or g.1703.peg.570

175. Major Facilitator(MFS) TCDB:2.A.1.14.6 (r2137)
   Chloride [extracellular space] <=> Chloride [cytosol]
   Genes: unknown gene

176. Copper transport via ABC system (Cuabc), EC 3.6.3.4
   ATP [cytosol] + Cu2+ [extracellular space] + H2O [cytosol] => ADP [cytosol] + Cu2+ [cytosol] + H+ [cytosol] + phosphate [cytosol]
   Genes: g.1703.peg.1763 or g.1703.peg.696

177. Copper export via ATPase (Cut1), EC 3.6.3, 3.6.3.4
   ATP [cytosol] + Cu2+ [cytosol] + H2O [cytosol] => ADP [cytosol] + Cu2+ [extracellular space] + H+ [cytosol] + phosphate [cytosol]
   Genes: g.1703.peg.1763 or g.1703.peg.696

178. H+/K+ Gastric/Non-Gastric P-ATPase And ABC ATPase (HKt), EC 3.6.3.10, 3.6.3.12
   ATP [cytosol] + H2O [cytosol] + potassium [extracellular space] => ADP [cytosol] + H+ [extracellular space] + potassium [cytosol] + phosphate [cytosol]
   Genes: (g.1703.peg.3677 or g.1703.peg.3553) or (g.1703.peg.3224 or g.1703.peg.3832) or g.1703.peg.3487

179. potassium transport via uniport reversible (facilitated diffusion) (Kt1r)
   potassium [extracellular space] <=> potassium [cytosol]
   Genes: g.1703.peg.1877 or g.1703.peg.1954 or g.1703.peg.1407 or g.1703.peg.1468 or g.1703.peg.1685

180. potassium proton antiporter irreversible (Kt3)
   H+ [extracellular space] + potassium [cytosol] => H+ [cytosol] + potassium [extracellular space]
   Genes: (g.1703.peg.1246 or g.1703.peg.1616 or g.1703.peg.1533 or g.1703.peg.1757) or (g.1703.peg.1790 or g.1703.peg.1912)

181. L-lysine reversible transport via proton symport (LYSt2r)
   H+ [extracellular space] + L-lysinium(1+) [extracellular space] <=> H+ [cytosol] + L-lysinium(1+) [cytosol]
   Genes: g.1703.peg.3258

182. L-lysine transport out via proton antiport (cytoplasm to extracellular) (LYSt3)
   H+ [extracellular space] + L-lysinium(1+) [cytosol] => H+ [cytosol] + L-lysinium(1+) [extracellular space]
   Genes: g.1703.peg.3523 or g.1703.peg.751 or g.1703.peg.2552

183. magnesium transport via ABC system (MG2abc), EC 3.6.3.2
   ATP [cytosol] + H2O [cytosol] + magnesium [extracellular space] => ADP [cytosol] + H+ [cytosol] + magnesium [cytosol] + phosphate [cytosol]
   Genes: unknown gene

184. magnesium transport in/out via permease (no H+) (MGt5)
   magnesium [cytosol] <=> magnesium [extracellular space]
   Genes: g.1703.peg.4464

185. propionate transporter, irreversible (PPAt2)
   propionate [cytosol] => propionate [extracellular space]

186. propionate transport in via proton symport irreversible (PPAt2i)
   H+ [extracellular space] + propionate [extracellular space] => H+ [cytosol] + propionate [cytosol]

187. Propionate transport via proton symport reversible (PPAt2r)
   H+ [cytosol] + propionate [cytosol] <=> H+ [extracellular space] + propionate [extracellular space]

188. D-ribose transport out via ABC system (RIBABCte)
   ATP [cytosol] + H2O [cytosol] + D-ribose [cytosol] => ADP [cytosol] + H+ [cytosol] + phosphate [cytosol] + D-ribose [extracellular space]
   Genes: (g.1703.peg.1968 or g.1703.peg.1570 or g.1703.peg.1845) and g.1703.peg.1040 and g.1703.peg.1192 and (g.1703.peg.1290 or g.1703.peg.1418)

189. D-ribose transport via ABC system (RIBabc), EC 3.6.3.17
   ATP [cytosol] + H2O [cytosol] + D-ribose [extracellular space] => ADP [cytosol] + H+ [cytosol] + phosphate [cytosol] + D-ribose [cytosol]
   Genes: g.1703.peg.1040 and (g.1703.peg.1968 or g.1703.peg.1845 or g.1703.peg.1570) and (g.1703.peg.1290 or g.1703.peg.1418) and g.1703.peg.1192